One subsystem of AGORA2 Bacillus cereus BDRD ST196, a genome-scale metabolic model of Bacillus cereus BDRD ST196, version 2.01: 4 reactions and 28 genes.

- 7alpha,12alpha-Dihydroxy-3-oxochol-4-enoate ⇌ H2O + 12alpha-Hydroxy-3-oxochola-4,6-dienoate in the cytosol. 7alpha,12alpha-dihydroxy-3-oxochol-4-enoate hydro-lyase, encoded by WP_002034740.1.
- Glycodeoxycholic Acid + H2O → deoxycholic acid + Glycine + H+ in the extracellular space. Glycodeoxycholate hydrolysis by bile salt hydrolase (EC 3.5.1.24), encoded by BCERE0014_RS16200 or BCERE0014_RS04090 or WP_002031247.1 or WP_002030953.1 or BCERE0014_RS03985 or WP_002034754.1 or BCERE0014_RS24060 or WP_033708834.1 or BCERE0014_RS26395 or WP_002034374.1 or BCERE0014_RS26555 or WP_002031833.1 or BCERE0014_RS23880 or BCERE0014_RS08435 or BCERE0014_RS10015 or BCERE0014_RS07540 or WP_002033490.1 or WP_002011791.1 or WP_002031248.1 or BCERE0014_RS14845 or BCERE0014_RS16015 or WP_002033528.1 or BCERE0014_RS21630 or WP_002142760.1 or WP_002031182.1.
- 3alpha,7alpha,12alpha,24-Tetrahydroxy-5beta-cholestanoyl-CoA + NAD+ ⇌ 3alpha,7alpha,12alpha-trihydroxy-24-oxo-5beta-cholestan-26-oyl-CoA(4-) + H+ + NADH in the cytosol. rxn03289, encoded by WP_002034612.1 or BCERE0014_RS23085.
- H2O + Taurodeoxycholic acid → deoxycholic acid + Taurine in the extracellular space. Taurodeoxycholate hydrolysis by bile salt hydrolase (EC 3.5.1.24), encoded by WP_002031182.1 or BCERE0014_RS16015 or WP_002142760.1 or BCERE0014_RS21630 or WP_002033528.1 or WP_002031248.1 or BCERE0014_RS14845 or BCERE0014_RS07540 or WP_002033490.1 or WP_002011791.1 or WP_002031833.1 or BCERE0014_RS26555 or WP_002034374.1 or BCERE0014_RS23880 or BCERE0014_RS08435 or BCERE0014_RS10015 or BCERE0014_RS24060 or WP_033708834.1 or BCERE0014_RS26395 or WP_002034754.1 or WP_002031247.1 or BCERE0014_RS04090 or BCERE0014_RS16200 or BCERE0014_RS03985 or WP_002030953.1.

Genes: WP_002034740.1, BCERE0014_RS16200, BCERE0014_RS04090, WP_002031247.1, WP_002030953.1, BCERE0014_RS03985, WP_002034754.1, BCERE0014_RS24060, WP_033708834.1, BCERE0014_RS26395, WP_002034374.1, BCERE0014_RS26555, WP_002031833.1, BCERE0014_RS23880, BCERE0014_RS08435, BCERE0014_RS10015, BCERE0014_RS07540, WP_002033490.1, WP_002011791.1, WP_002031248.1, BCERE0014_RS14845, BCERE0014_RS16015, WP_002033528.1, BCERE0014_RS21630, WP_002142760.1, WP_002031182.1, WP_002034612.1, BCERE0014_RS23085

Subsystem: Bile acid metabolism